ROS detoxification in Homo sapiens
Subsystem of ecModel_batch (SysBioChalmers/EnzymeConstrained_humanModels), a genome-scale metabolic model of Homo sapiens. It holds 10 reactions and 4 genes.

1. (arm) (arm_HMR_3960)
   2 H+ + 2 O2- → pmet_HMR_3960  (cytosol)
   Genes: SOD3 or SOD2 or SOD1

2. (No1) (HMR_3960No1)
   pmet_HMR_3960 [cytosol] + 1.3889e-08 prot_P08294 [extracellular] → H2O2 [cytosol] + O2 [cytosol]
   Genes: SOD3

3. (No2) (HMR_3960No2)
   pmet_HMR_3960 [cytosol] + 1.3889e-08 prot_P04179 [extracellular] → H2O2 [cytosol] + O2 [cytosol]
   Genes: SOD2

4. (No3) (HMR_3960No3)
   pmet_HMR_3960 [cytosol] + 1.3889e-08 prot_P00441 [extracellular] → H2O2 [cytosol] + O2 [cytosol]
   Genes: SOD1

5. (No1) (HMR_3980No1)
   2 H2O2 [cytosol] + 2.5602e-09 prot_P04040 [extracellular] → 2 H2O [cytosol] + O2 [cytosol]
   Genes: CAT

6. (No1) (HMR_3982No1)
   2 H2O2 [mitochondria] + 2.5602e-09 prot_P04040 [extracellular] → 2 H2O [mitochondria] + O2 [mitochondria]
   Genes: CAT

7. (No1) (HMR_8409No1)
   2 H+ + 2 O2- + 1.3889e-08 prot_P08294 → H2O2 + O2  (extracellular)
   Genes: SOD3

8. (No1) (HMR_8410No1)
   2 H+ [mitochondria] + 2 O2- [mitochondria] + 1.3889e-08 prot_P04179 [extracellular] → H2O2 [mitochondria] + O2 [mitochondria]
   Genes: SOD2

9. (No1) (HMR_8413No1)
   2 H+ [nucleus] + 2 O2- [nucleus] + 1.3889e-08 prot_P00441 [extracellular] → H2O2 [nucleus] + O2 [nucleus]
   Genes: SOD1

10. (No1) (HMR_8415No1)
   2 H+ [peroxisome] + 2 O2- [peroxisome] + 1.3889e-08 prot_P00441 [extracellular] → H2O2 [peroxisome] + O2 [peroxisome]
   Genes: SOD1